Nicotinate and nicotinamide metabolism in Aeromicrobium marinum DSM 15272
Subsystem of 585531.7 (emmamglass/ProbioticsAndWomensHealth), a genome-scale metabolic model of Aeromicrobium marinum DSM 15272. It holds 19 reactions and 27 genes.
The model file names no subsystems; reactions are grouped by the subsystem or pathway that their identifiers have in BiGG, VMH, KEGG or MetaCyc, so a group may be only a fragment of its pathway.
Gene identifiers with a prefix, such as aer:AERYTH_15370, appear to be sequence matches in KEGG and can belong to other species.

1. Nad(P)(+) Transhydrogenase (B-Specific) (rxn32580_c), EC 1.6.1.1, 1.6.1.2, 1.6.1.3
   NAD + NADPH ⇌ NADH + NADP  (cytosol)
   Genes: aer:AERYTH_15370 or aef:GEV26_01075

2. Rxnbwi-19.X (rxn38696_c), EC 2.7.1.23
   ATP + NAD ⇌ NADP + ADP + H+  (cytosol)
   Genes: actn:L083_6440 or ams:AMIS_66040 or aez:C3E78_09920

3. 2,6-dihydroxypseudooxynicotinehydrolase (rxn07346_c), EC 3.7.1.-, 3.7.1.19
   2,6-Dihydroxypseudooxynicotine + H2O ⇌ 4-Methylaminobutyrate + 2,6-Dihydroxypyridine + H+  (cytosol)
   Genes: arx:ARZXY2_4560

4. NAD diphosphatase (rxn38181_c), EC 3.6.1.22, 3.6.1.9
   H2O + NAD → AMP + 2 H+ + Nicotinamide ribonucleotide  (cytosol)
   Genes: aer:AERYTH_05910

5. Nicotinamide ribonucleotide phosphohydrolase (rxn30860_c), EC 3.1.3.5
   Nicotinamide ribonucleotide + H2O ⇌ N-Ribosylnicotinamide + Phosphate  (cytosol)
   Genes: bana:BARAN1_0251 or mcw:A8L33_02145 or brz:CFK38_04840 or brr:C1N80_05030 or msed:E3O41_12445 or rter:IDM49_10955 or brz:CFK38_04830 or bll:BLJ_1449 or brz:CFK38_04845

6. N-Ribosylnicotinamide:orthophosphate ribosyltransferase (rxn01646_c), EC 2.4.2.1
   Phosphate + N-Ribosylnicotinamide ⇌ Nicotinamide + H+ + Ribose 1-phosphate  (cytosol)
   Genes: aef:GEV26_03380

7. Nicotinate D-ribonucleoside:orthophosphate ribosyltransferase (rxn01647_c), EC 2.4.2.1
   Nicotinate D-ribonucleoside + Phosphate ⇌ H+ + Niacin + Ribose 1-phosphate  (cytosol)
   Genes: aef:GEV26_03380

8. Nicotinate Phosphoribosyltransferase (rxn31946_c), EC 2.4.2.11
   PPi + Nicotinate ribonucleotide ⇌ PRPP + Niacin  (cytosol)
   Genes: aaxa:NCTC10138_01451

9. Nicotinate Mononucleotide Pyrophosphorylase (Carboxylating) (rxn20663_c), EC 2.4.2.19
   H+ + PRPP + Quinolinate → CO2 + PPi + Nicotinate ribonucleotide  (cytosol)

10. Nicotinate D-ribonucleotide phosphohydrolase (rxn02400_c), EC 3.1.3.5
   Nicotinate ribonucleotide + H2O → Nicotinate D-ribonucleoside + Phosphate  (cytosol)
   Genes: bana:BARAN1_0251 or mcw:A8L33_02145 or brz:CFK38_04840 or brr:C1N80_05030 or msed:E3O41_12445 or rter:IDM49_10955 or brz:CFK38_04830 or bll:BLJ_1449 or brz:CFK38_04845

11. Atp:Nicotinamide-Nucleotide Adenylyltransferase, Nucleus (rxn35310_c), EC 2.7.7.1, 2.7.7.18
   ATP + Nicotinate ribonucleotide → PPi + Deamido-NAD  (cytosol)
   Genes: mul:MUL_3692 or aer:AERYTH_11960

12. Nad(+) Synthase (Glutamine-Hydrolysing) (rxn33083_c), EC 6.3.5.1
   Deamido-NAD + H2O + ATP + L-Glutamine → NAD + PPi + AMP + L-Glutamate + 2 H+  (cytosol)
   Genes: aer:AERYTH_11075

13. Deamino-NAD+ nucleotidohydrolase (rxn02154_c), EC 3.6.1.22, 3.6.1.9
   H2O + Deamido-NAD ⇌ AMP + 2 H+ + Nicotinate ribonucleotide  (cytosol)
   Genes: aer:AERYTH_05910

14. Nicotinamide-D-ribonucleotide amidohydrolase (rxn01669_c), EC 3.5.1.42
   H2O + Nicotinamide ribonucleotide ⇌ NH3 + Nicotinate ribonucleotide  (cytosol)
   Genes: aeb:C6I20_08360

15. Nad(+) Synthetase (rxn32216_c), EC 6.3.1.5, 6.3.5.1
   ATP + NH3 + Deamido-NAD → NAD + PPi + AMP + 2 H+  (cytosol)
   Genes: diz:CT688_15415

16. nicotinate:cytochrome 6-oxidoreductase (hydroxylating) (rxn16315_c), EC 1.17.2.1
   2 Ferricytochrome + H2O + Niacin ⇌ 2 Ferrocytochrome + 6-Hydroxynicotinate + 2 H+  (cytosol)
   Genes: boh:AKI39_05180 or rjg:CCGE525_29815

17. Atp:Nicotinamide-Nucleotide Adenylyltransferase, Nucleus (rxn35311_c), EC 2.7.7.1, 2.7.7.18
   ATP + Nicotinamide ribonucleotide ⇌ NAD + PPi  (cytosol)
   Genes: mul:MUL_3692 or aer:AERYTH_11960

18. L-Aspartate Oxidase (rxn20003_c), EC 1.4.3.16
   O2 + L-Aspartate → H2O2 + Iminoaspartate  (cytosol)
   Genes: aez:C3E78_12105

19. Quinolinate Synthase (rxn20661_c), EC 2.5.1.72
   Iminoaspartate + Glycerone-phosphate → Quinolinate + 2 H2O + Phosphate + H+  (cytosol)
   Genes: aer:AERYTH_06940

Genes: aer:AERYTH_15370, aef:GEV26_01075, bana:BARAN1_0251, mcw:A8L33_02145, brz:CFK38_04840, brr:C1N80_05030, msed:E3O41_12445, rter:IDM49_10955, brz:CFK38_04830, bll:BLJ_1449, brz:CFK38_04845, aaxa:NCTC10138_01451, aer:AERYTH_06940, aer:AERYTH_11075, aef:GEV26_03380, actn:L083_6440, ams:AMIS_66040, aez:C3E78_09920, mul:MUL_3692, aer:AERYTH_11960, arx:ARZXY2_4560, boh:AKI39_05180, rjg:CCGE525_29815, aer:AERYTH_05910, aez:C3E78_12105, aeb:C6I20_08360, diz:CT688_15415